Gut microbiome atlas model msp_0555: Sphingolipid metabolism
Organism: [Subdoligranulum] sp. CAG:314 & CIM:MAG 76 (metagenomic species pangenome msp_0555)
5 reactions.
The model file names no subsystems; reactions are grouped by the subsystem or pathway that their identifiers have in BiGG, VMH, KEGG or MetaCyc, so a group may be only a fragment of its pathway.

- H2O + LacCer → beta D-Galactose + Glucocerebroside in the cytosol. beta-D-Galactosyl-1,4-beta-D-glucosylceramide galactohydrolase (EC 3.2.1.23), no gene assigned.
- H2O + Glucocerebroside → D-Glucose + Ceramide in the cytosol. D-Glucosyl-N-acylsphingosine glucohydrolase (EC 3.2.1.45), no gene assigned.
- H2O + GM4 → Neu5Ac + Cerebroside in the cytosol. Acylneuraminyl hydrolase (EC 3.2.1.18), no gene assigned.
- H2O + LacCer → Galactose + Glucocerebroside in the cytosol. beta-D-Galactosyl-1,4-beta-D-glucosylceramide galactohydrolase (EC 3.2.1.23), no gene assigned.
- H2O + Digalactosylceramide → Galactose + Cerebroside in the cytosol. Digalactosylceramide galactohydrolase (EC 3.2.1.22), no gene assigned.